ROS detoxification in Enterococcus faecium E2297
Subsystem of AGORA2 Enterococcus faecium E2297, a genome-scale metabolic model of Enterococcus faecium E2297, version 2.01. It holds 3 reactions and 3 genes.

1. Superoxide Dismutase, EC 1.15.1.1
   2 H+ + 2 superoxide → Hydrogen peroxide + O2  (cytosol)
   Genes: OKG_RS12270

2. hydrogen peroxide reductase (thioredoxin), EC 1.11.1.7
   Hydrogen peroxide + Reduced thioredoxin → 2 H2O + Oxidized thioredoxin  (cytosol)
   Genes: OKG_RS11060

3. Hydrogen-Peroxide:Hydrogen-Peroxide Oxidoreductase Ec:1.11.1.6
   2 Hydrogen peroxide → 2 H2O + O2  (cytosol)
   Genes: OKG_RS05385